AGORA2 Bradyrhizobium yuanmingense CCBAU 05623: Transport, periplasmatic
Organism: Bradyrhizobium yuanmingense CCBAU 05623
253 reactions.

1. meso-2,6-Diaminoheptanedioate diffusion extracellular to periplasm
   meso-2,6-Diaminoheptanedioate [extracellular space] ⇌ meso-2,6-Diaminoheptanedioate [periplasm]

2. meso-2,6-Diaminoheptanedioate transport via proton symport, reversible, periplasmatic
   meso-2,6-Diaminoheptanedioate [periplasm] + H+ [periplasm] ⇌ meso-2,6-Diaminoheptanedioate [cytosol] + H+ [cytosol]

3. 2-Hydroxyphenylacetate diffusion extracellular to periplasm
   2-Hydroxyphenylacetate [extracellular space] ⇌ 2-Hydroxyphenylacetate [periplasm]

4. 2-Hydroxyphenylacetate transport in via proton symport reversible, periplasmatic
   2-Hydroxyphenylacetate [periplasm] + H+ [periplasm] ⇌ 2-Hydroxyphenylacetate [cytosol] + H+ [cytosol]

5. (3,4-dihydroxyphenyl)acetate diffusion extracellular to periplasm
   (3,4-dihydroxyphenyl)acetate [extracellular space] ⇌ (3,4-dihydroxyphenyl)acetate [periplasm]

6. (3,4-dihydroxyphenyl)acetate transport in via proton symport reversible, periplasmatic
   (3,4-dihydroxyphenyl)acetate [periplasm] + H+ [periplasm] ⇌ (3,4-dihydroxyphenyl)acetate [cytosol] + H+ [cytosol]

7. 3-Hydroxyphenylacetate diffusion extracellular to periplasm
   3-Hydroxyphenylacetate [extracellular space] ⇌ 3-Hydroxyphenylacetate [periplasm]

8. 3-Hydroxyphenylacetate transport in via proton symport reversible, periplasmatic
   3-Hydroxyphenylacetate [periplasm] + H+ [periplasm] ⇌ 3-Hydroxyphenylacetate [cytosol] + H+ [cytosol]

9. N-acetyl-D-glucosamine diffusion extracellular to periplasm
   N-acetyl-D-glucosamine [extracellular space] ⇌ N-acetyl-D-glucosamine [periplasm]

10. N-Acetyl-D-glucosamine transport via PEP:Pyr PTS, periplasmatic
   N-acetyl-D-glucosamine [periplasm] + Phosphoenolpyruvate [cytosol] → N-acetyl-D-glucosamine 6-phosphate(2-) [cytosol] + Pyruvate [cytosol]

11. Transport of Pyruvate Reversible via Proton Symport, periplasmatic
   H+ [periplasm] + Pyruvate [periplasm] ⇌ H+ [cytosol] + Pyruvate [cytosol]

12. acetate diffusion extracellular to periplasm
   Acetate [extracellular space] ⇌ Acetate [periplasm]

13. acetate transporter, periplasmatic
   Acetate [periplasm] ⇌ Acetate [cytosol]

14. L-alanyl-L-aspartate diffusion extracellular to periplasm
   L-alanyl-L-aspartate [extracellular space] ⇌ L-alanyl-L-aspartate [periplasm]

15. L-alanyl-L-aspartate transport via ABC system, periplasmatic
   L-alanyl-L-aspartate [periplasm] + ATP [cytosol] + H2O [cytosol] → ADP [cytosol] + L-alanyl-L-aspartate [cytosol] + H+ [cytosol] + phosphate [cytosol]

16. L-alanyl-L-glutamine diffusion extracellular to periplasm
   L-alanyl-L-glutamine [extracellular space] ⇌ L-alanyl-L-glutamine [periplasm]

17. L-alanyl-L-glutamine transport via ABC system, periplasmatic
   L-alanyl-L-glutamine [periplasm] + ATP [cytosol] + H2O [cytosol] → ADP [cytosol] + L-alanyl-L-glutamine [cytosol] + H+ [cytosol] + phosphate [cytosol]

18. L-alanyl-L-glutamate diffusion extracellular to periplasm
   L-alanyl-L-glutamate [extracellular space] ⇌ L-alanyl-L-glutamate [periplasm]

19. L-alanyl-L-glutamate transport via ABC system, periplasmatic
   L-alanyl-L-glutamate [periplasm] + ATP [cytosol] + H2O [cytosol] → ADP [cytosol] + L-alanyl-L-glutamate [cytosol] + H+ [cytosol] + phosphate [cytosol]

20. L-alanylglycine diffusion extracellular to periplasm
   L-alanylglycine [extracellular space] ⇌ L-alanylglycine [periplasm]

21. L-alanylglycine transport via ABC system, periplasmatic
   L-alanylglycine [periplasm] + ATP [cytosol] + H2O [cytosol] → ADP [cytosol] + L-alanylglycine [cytosol] + H+ [cytosol] + phosphate [cytosol]

22. L-alanyl-L-histidine diffusion extracellular to periplasm
   L-alanyl-L-histidine [extracellular space] ⇌ L-alanyl-L-histidine [periplasm]

23. L-alanyl-L-histidine transport via ABC system, periplasmatic
   L-alanyl-L-histidine [periplasm] + ATP [cytosol] + H2O [cytosol] → ADP [cytosol] + L-alanyl-L-histidine [cytosol] + H+ [cytosol] + phosphate [cytosol]

24. L-alanyl-L-leucine diffusion extracellular to periplasm
   L-alanyl-L-leucine [extracellular space] ⇌ L-alanyl-L-leucine [periplasm]

25. L-alanyl-L-leucine transport via ABC system, periplasmatic
   L-alanyl-L-leucine [periplasm] + ATP [cytosol] + H2O [cytosol] → ADP [cytosol] + L-alanyl-L-leucine [cytosol] + H+ [cytosol] + phosphate [cytosol]

26. L-alanyl-L-threonine diffusion extracellular to periplasm
   L-alanyl-L-threonine [extracellular space] ⇌ L-alanyl-L-threonine [periplasm]

27. L-alanyl-L-threonine transport via ABC system, periplasmatic
   L-alanyl-L-threonine [periplasm] + ATP [cytosol] + H2O [cytosol] → ADP [cytosol] + L-alanyl-L-threonine [cytosol] + H+ [cytosol] + phosphate [cytosol]

28. D-Arabinose diffusion extracellular to periplasm
   D-Arabinose [extracellular space] ⇌ D-Arabinose [periplasm]

29. D-Arabinose transport via proton symport, periplasmatic
   D-Arabinose [periplasm] + H+ [periplasm] ⇌ D-Arabinose [cytosol] + H+ [cytosol]

30. L-arabinose diffusion extracellular to periplasm
   L-arabinose [extracellular space] ⇌ L-arabinose [periplasm]

31. L-arabinose transport via ABC system, periplasmatic, EC 3.6.3.17
   L-arabinose [periplasm] + ATP [cytosol] + H2O [cytosol] → ADP [cytosol] + L-arabinose [cytosol] + H+ [cytosol] + phosphate [cytosol]

32. Arbutin diffusion extracellular to periplasm
   Arbutin [extracellular space] ⇌ Arbutin [periplasm]

33. arbutin transport via PEP:Pyr PTS, periplasmatic
   Arbutin [periplasm] + Phosphoenolpyruvate [cytosol] → Arbutin 6-phosphate [cytosol] + Pyruvate [cytosol]

34. L-arginine diffusion extracellular to periplasm
   L-arginine [extracellular space] ⇌ L-arginine [periplasm]

35. Y+Lat2 Utilized Transport, periplasmatic
   L-arginine [periplasm] + Ornithine [cytosol] ⇌ L-arginine [cytosol] + Ornithine [periplasm]

36. Ornithine diffusion extracellular to periplasm
   Ornithine [extracellular space] ⇌ Ornithine [periplasm]

37. L-asparagine diffusion extracellular to periplasm
   L-asparagine [extracellular space] ⇌ L-asparagine [periplasm]

38. L-asparagine reversible transport via proton symport, periplasmatic
   L-asparagine [periplasm] + H+ [periplasm] ⇌ L-asparagine [cytosol] + H+ [cytosol]

39. arsenite diffusion extracellular to periplasm
   arsenite [extracellular space] ⇌ arsenite [periplasm]

40. arsenite transport via diffusion, periplasmatic
   arsenite [periplasm] ⇌ arsenite [cytosol]

41. arsenate diffusion extracellular to periplasm
   arsenate [extracellular space] ⇌ arsenate [periplasm]

42. Arsenate transport via permease, periplasmatic
   arsenate [periplasm] ⇌ arsenate [cytosol]

43. L-aspartate diffusion extracellular to periplasm
   L-aspartate [extracellular space] ⇌ L-aspartate [periplasm]

44. L-aspartate transport via ABC system, periplasmatic, EC 3.6.3.21
   L-aspartate [periplasm] + ATP [cytosol] + H2O [cytosol] → ADP [cytosol] + L-aspartate [cytosol] + H+ [cytosol] + phosphate [cytosol]

45. Biotin diffusion extracellular to periplasm
   Biotin [extracellular space] ⇌ Biotin [periplasm]

46. Biotin transport via ABC system, periplasmatic
   ATP [cytosol] + Biotin [periplasm] + H2O [cytosol] → ADP [cytosol] + Biotin [cytosol] + H+ [cytosol] + phosphate [cytosol]

47. butanesulfonate diffusion extracellular to periplasm
   butanesulfonate [extracellular space] ⇌ butanesulfonate [periplasm]

48. butanesulfonate transport via ABC system, periplasmatic
   ATP [cytosol] + butanesulfonate [periplasm] + H2O [cytosol] → ADP [cytosol] + butanesulfonate [cytosol] + H+ [cytosol] + phosphate [cytosol]

49. Benzamide transport via proton symport, periplasm
   Benzamide [periplasm] + H+ [periplasm] ⇌ Benzamide [cytosol] + H+ [cytosol]

50. beta-glucuronidase reaction product export Benzoate, periplasmatic
   benzoate [cytosol] → benzoate [periplasm]

51. benzoate diffusion extracellular to periplasm
   benzoate [extracellular space] ⇌ benzoate [periplasm]

52. calcium(2+) diffusion extracellular to periplasm, EC 3.6.3.8
   calcium(2+) [extracellular space] ⇌ calcium(2+) [periplasm]

53. Calcium transport via proton antiport, irreversible, periplasmatic
   calcium(2+) [periplasm] + H+ [cytosol] → calcium(2+) [cytosol] + H+ [periplasm]

54. Cob(I)alamin diffusion extracellular to periplasm
   Cob(I)alamin [extracellular space] ⇌ Cob(I)alamin [periplasm]

55. Cob(1)alamin transport via ABC system, periplasmatic, EC 3.6.3.33
   ATP [cytosol] + Cob(I)alamin [periplasm] + H2O [cytosol] → ADP [cytosol] + Cob(I)alamin [cytosol] + H+ [cytosol] + phosphate [cytosol]

56. cadmium transport out via ABC system, periplasmatic
   ATP [cytosol] + Cadmium [cytosol] + H2O [cytosol] → ADP [cytosol] + Cadmium [periplasm] + H+ [cytosol] + phosphate [cytosol]

57. cadmium transport out via antiport, reversible, periplasmatic
   Cadmium [cytosol] + H+ [periplasm] + potassium [periplasm] ⇌ Cadmium [periplasm] + H+ [cytosol] + potassium [cytosol]

58. Cadmium diffusion extracellular to periplasm
   Cadmium [extracellular space] ⇌ Cadmium [periplasm]

59. potassium transport via uniport reversible (facilitated diffusion), periplasmatic
   potassium [periplasm] ⇌ potassium [cytosol]

60. ZN2t4, periplasmatic
   H+ [periplasm] + potassium [periplasm] + Zinc [cytosol] ⇌ H+ [cytosol] + potassium [cytosol] + Zinc [periplasm]

61. Zinc diffusion extracellular to periplasm
   Zinc [extracellular space] ⇌ Zinc [periplasm]

62. zinc transport via ABC system, periplasmatic, EC 3.6.3.5
   ATP [cytosol] + H2O [cytosol] + Zinc [periplasm] → ADP [cytosol] + H+ [cytosol] + phosphate [cytosol] + Zinc [cytosol]

63. L-cysteinylglycine diffusion extracellular to periplasm
   L-cysteinylglycine [extracellular space] ⇌ L-cysteinylglycine [periplasm]

64. L-cysteinylglycine transport via ABC system, periplasmatic
   ATP [cytosol] + L-cysteinylglycine [periplasm] + H2O [cytosol] → ADP [cytosol] + L-cysteinylglycine [cytosol] + H+ [cytosol] + phosphate [cytosol]

65. Chloride diffusion extracellular to periplasm
   Chloride [extracellular space] ⇌ Chloride [periplasm]

66. Major Facilitator(MFS) TCDB:2.A.1.14.6, periplasmatic
   Chloride [periplasm] ⇌ Chloride [cytosol]

67. carbon dioxide diffusion extracellular to periplasm
   CO2 [extracellular space] ⇌ CO2 [periplasm]

68. CO2 Transporter via Diffusion, periplasmatic
   CO2 [periplasm] ⇌ CO2 [cytosol]

69. Co2+ diffusion extracellular to periplasm
   Co2+ [extracellular space] ⇌ Co2+ [periplasm]

70. cobalt transport in/out via permease (no H+), periplasmatic
   Co2+ [cytosol] ⇌ Co2+ [periplasm]

71. Cu2+ diffusion extracellular to periplasm
   Cu2+ [extracellular space] ⇌ Cu2+ [periplasm]

72. Copper transport via ABC system, periplasmatic
   ATP [cytosol] + Cu2+ [periplasm] + H2O [cytosol] → ADP [cytosol] + Cu2+ [cytosol] + H+ [cytosol] + phosphate [cytosol]

73. Copper export via ATPase, periplasmatic
   ATP [cytosol] + Cu2+ [cytosol] + H2O [cytosol] → ADP [cytosol] + Cu2+ [periplasm] + H+ [cytosol] + phosphate [cytosol]

74. diacetyl transport out via proton antiport, periplasmatic
   Diacetyl [cytosol] + H+ [periplasm] → Diacetyl [periplasm] + H+ [cytosol]

75. Diacetyl diffusion extracellular to periplasm
   Diacetyl [extracellular space] ⇌ Diacetyl [periplasm]

76. 2,3-dihydroxicinnamic acid diffusion extracellular to periplasm
   2,3-dihydroxicinnamic acid [extracellular space] ⇌ 2,3-dihydroxicinnamic acid [periplasm]

77. 2,3-dihydroxicinnamic acid transport in via proton symport reversible, periplasmatic
   2,3-dihydroxicinnamic acid [periplasm] + H+ [periplasm] ⇌ 2,3-dihydroxicinnamic acid [cytosol] + H+ [cytosol]

78. 3-(2,3-Dihydroxyphenyl)propanoate diffusion extracellular to periplasm
   3-(2,3-Dihydroxyphenyl)propanoate [extracellular space] ⇌ 3-(2,3-Dihydroxyphenyl)propanoate [periplasm]

79. 3-(2,3-Dihydroxyphenyl)propanoate transport in via proton symport reversible, periplasmatic
   3-(2,3-Dihydroxyphenyl)propanoate [periplasm] + H+ [periplasm] ⇌ 3-(2,3-Dihydroxyphenyl)propanoate [cytosol] + H+ [cytosol]

80. 2-deoxy-D-ribose diffusion extracellular to periplasm
   2-deoxy-D-ribose [extracellular space] ⇌ 2-deoxy-D-ribose [periplasm]

81. Deoxyribose transport via ABC system, periplasmatic
   ATP [cytosol] + 2-deoxy-D-ribose [periplasm] + H2O [cytosol] → ADP [cytosol] + 2-deoxy-D-ribose [cytosol] + H+ [cytosol] + phosphate [cytosol]

82. ethanesulfonate diffusion extracellular to periplasm
   ethanesulfonate [extracellular space] ⇌ ethanesulfonate [periplasm]

83. ethanesulfonate transport via ABC system, periplasmatic
   ATP [cytosol] + ethanesulfonate [periplasm] + H2O [cytosol] → ADP [cytosol] + ethanesulfonate [cytosol] + H+ [cytosol] + phosphate [cytosol]

84. Fe2+ diffusion extracellular to periplasm
   Fe2+ [extracellular space] ⇌ Fe2+ [periplasm]

85. iron (II) transport via ABC system, periplasmatic
   ATP [cytosol] + Fe2+ [periplasm] + H2O [cytosol] → ADP [cytosol] + Fe2+ [cytosol] + H+ [cytosol] + phosphate [cytosol]

86. Fe3+ diffusion extracellular to periplasm
   Fe3+ [extracellular space] ⇌ Fe3+ [periplasm]

87. iron (III) transport via ABC system, periplasmatic, EC 3.6.3.30
   ATP [cytosol] + Fe3+ [periplasm] + H2O [cytosol] → ADP [cytosol] + Fe3+ [cytosol] + H+ [cytosol] + phosphate [cytosol]

88. Ferrichrome diffusion extracellular to periplasm
   Ferrichrome [extracellular space] ⇌ Ferrichrome [periplasm]

89. Ferrichrome transport via ABC module, periplasmatic, EC 3.6.3.34
   ATP [cytosol] + Ferrichrome [periplasm] + H2O [cytosol] → ADP [cytosol] + Ferrichrome [cytosol] + H+ [cytosol] + phosphate [cytosol]

90. Folate diffusion extracellular to periplasm
   Folate [extracellular space] ⇌ Folate [periplasm]

91. FOLt, periplasmatic
   Folate [periplasm] + H+ [periplasm] ⇌ Folate [cytosol] + H+ [cytosol]

92. Formate diffusion extracellular to periplasm
   Formate [extracellular space] ⇌ Formate [periplasm]

93. formate transport in via proton symport, periplasmatic
   Formate [periplasm] + H+ [periplasm] ⇌ Formate [cytosol] + H+ [cytosol]

94. D-Fructose diffusion extracellular to periplasm
   D-Fructose [extracellular space] ⇌ D-Fructose [periplasm]

95. D-fructose transport via PEP:Pyr PTS, periplasmatic
   D-Fructose [periplasm] + Phosphoenolpyruvate [cytosol] → D-Fructose 1-phosphate [cytosol] + Pyruvate [cytosol]

96. Fumarate diffusion extracellular to periplasm
   Fumarate [extracellular space] ⇌ Fumarate [periplasm]

97. fumarate reversible transport via symport, periplasmatic
   Fumarate [periplasm] + H+ [periplasm] ⇌ Fumarate [cytosol] + H+ [cytosol]

98. galactitol diffusion extracellular to periplasm
   galactitol [extracellular space] ⇌ galactitol [periplasm]

99. Galactitol transport via PEP:Pyr PTS, periplasmatic
   galactitol [periplasm] + Phosphoenolpyruvate [cytosol] → Galactitol 1-phosphate [cytosol] + Pyruvate [cytosol]

100. D-Glucosamine diffusion extracellular to periplasm
   D-Glucosamine [extracellular space] ⇌ D-Glucosamine [periplasm]

101. D-glucosamine transport via PEP:Pyr PTS, periplasmatic
   D-Glucosamine [periplasm] + Phosphoenolpyruvate [cytosol] → D-Glucosamine 6-phosphate [cytosol] + Pyruvate [cytosol]

102. D-glucose diffusion extracellular to periplasm
   D-glucose [extracellular space] ⇌ D-glucose [periplasm]

103. D-glucose transport via ABC system, periplasmatic, EC 3.6.3.17
   ATP [cytosol] + D-glucose [periplasm] + H2O [cytosol] → ADP [cytosol] + D-glucose [cytosol] + H+ [cytosol] + phosphate [cytosol]

104. D-glucose transport via PEP:Pyr PTS, periplasmatic
   D-glucose [periplasm] + Phosphoenolpyruvate [cytosol] → D-Glucose 6-phosphate [cytosol] + Pyruvate [cytosol]

105. L-glutamine diffusion extracellular to periplasm
   L-glutamine [extracellular space] ⇌ L-glutamine [periplasm]

106. L-glutamine transport via ABC system, periplasmatic, EC 3.6.3.21
   ATP [cytosol] + L-glutamine [periplasm] + H2O [cytosol] → ADP [cytosol] + L-glutamine [cytosol] + H+ [cytosol] + phosphate [cytosol]

107. L-glutamate diffusion extracellular to periplasm
   L-glutamate [extracellular space] ⇌ L-glutamate [periplasm]

108. L-glutamate transport via ABC system, periplasmatic, EC 3.6.3.21
   ATP [cytosol] + L-glutamate [periplasm] + H2O [cytosol] → ADP [cytosol] + L-glutamate [cytosol] + H+ [cytosol] + phosphate [cytosol]

109. Glycyl-L-asparagine diffusion extracellular to periplasm
   Glycyl-L-asparagine [extracellular space] ⇌ Glycyl-L-asparagine [periplasm]

110. Glycyl-L-asparagine transport via ABC system, periplasmatic
   ATP [cytosol] + Glycyl-L-asparagine [periplasm] + H2O [cytosol] → ADP [cytosol] + Glycyl-L-asparagine [cytosol] + H+ [cytosol] + phosphate [cytosol]

111. Glycyl-L-aspartate diffusion extracellular to periplasm
   Glycyl-L-aspartate [extracellular space] ⇌ Glycyl-L-aspartate [periplasm]

112. Glycyl-L-aspartate transport via ABC system, periplasmatic
   ATP [cytosol] + Glycyl-L-aspartate [periplasm] + H2O [cytosol] → ADP [cytosol] + Glycyl-L-aspartate [cytosol] + H+ [cytosol] + phosphate [cytosol]

113. Glycerol 3-phosphate diffusion extracellular to periplasm
   Glycerol 3-phosphate [extracellular space] ⇌ Glycerol 3-phosphate [periplasm]

114. sn-Glycerol 3-phosphate transport via ABC system, periplasmatic, EC 3.6.3.20
   ATP [cytosol] + Glycerol 3-phosphate [periplasm] + H2O [cytosol] → ADP [cytosol] + Glycerol 3-phosphate [cytosol] + H+ [cytosol] + phosphate [cytosol]

115. Gly-Cys diffusion extracellular to periplasm
   Gly-Cys [extracellular space] ⇌ Gly-Cys [periplasm]

116. Gly-Cys ABC transporter, periplasmatic
   ATP [cytosol] + Gly-Cys [periplasm] + H2O [cytosol] → ADP [cytosol] + Gly-Cys [cytosol] + H+ [cytosol] + phosphate [cytosol]

117. Glycyl-L-glutamine diffusion extracellular to periplasm
   Glycyl-L-glutamine [extracellular space] ⇌ Glycyl-L-glutamine [periplasm]

118. Glycyl-L-glutamine transport via ABC system, periplasmatic
   ATP [cytosol] + Glycyl-L-glutamine [periplasm] + H2O [cytosol] → ADP [cytosol] + Glycyl-L-glutamine [cytosol] + H+ [cytosol] + phosphate [cytosol]

119. Glycyl-L-glutamate diffusion extracellular to periplasm
   Glycyl-L-glutamate [extracellular space] ⇌ Glycyl-L-glutamate [periplasm]

120. Glycyl-L-glutamate transport via ABC system, periplasmatic
   ATP [cytosol] + Glycyl-L-glutamate [periplasm] + H2O [cytosol] → ADP [cytosol] + Glycyl-L-glutamate [cytosol] + H+ [cytosol] + phosphate [cytosol]

121. Glycylleucine diffusion extracellular to periplasm
   Glycylleucine [extracellular space] ⇌ Glycylleucine [periplasm]

122. Transport of Glycylleucine by the Apical Pept1 Amino Acid Transporters, periplasmatic
   Glycylleucine [periplasm] + H+ [periplasm] → Glycylleucine [cytosol] + H+ [cytosol]

123. Glycyl-L-methionine diffusion extracellular to periplasm
   Glycyl-L-methionine [extracellular space] ⇌ Glycyl-L-methionine [periplasm]

124. Glycyl-L-methionine transport via ABC system, periplasmatic
   ATP [cytosol] + Glycyl-L-methionine [periplasm] + H2O [cytosol] → ADP [cytosol] + Glycyl-L-methionine [cytosol] + H+ [cytosol] + phosphate [cytosol]

125. Glycylphenylalanine diffusion extracellular to periplasm
   Glycylphenylalanine [extracellular space] ⇌ Glycylphenylalanine [periplasm]

126. Glycyl-L-phenylalanine transport via ABC system, periplasmatic
   ATP [cytosol] + Glycylphenylalanine [periplasm] + H2O [cytosol] → ADP [cytosol] + Glycylphenylalanine [cytosol] + H+ [cytosol] + phosphate [cytosol]

127. Glycylproline diffusion extracellular to periplasm
   Glycylproline [extracellular space] ⇌ Glycylproline [periplasm]

128. Glycyl-L-proline transport via ABC system, periplasmatic
   ATP [cytosol] + Glycylproline [periplasm] + H2O [cytosol] → ADP [cytosol] + Glycylproline [cytosol] + H+ [cytosol] + phosphate [cytosol]

129. Glycyl-L-tyrosine diffusion extracellular to periplasm
   Glycyl-L-tyrosine [extracellular space] ⇌ Glycyl-L-tyrosine [periplasm]

130. Glycyl-L-tyrosine transport via ABC system, periplasmatic
   ATP [cytosol] + Glycyl-L-tyrosine [periplasm] + H2O [cytosol] → ADP [cytosol] + Glycyl-L-tyrosine [cytosol] + H+ [cytosol] + phosphate [cytosol]

131. Water diffusion extracellular to periplasm
   H2O [extracellular space] ⇌ H2O [periplasm]

132. H2O Transport via Diffusion, periplasmatic
   H2O [periplasm] ⇌ H2O [cytosol]

133. hexanesulfonate diffusion extracellular to periplasm
   hexanesulfonate [extracellular space] ⇌ hexanesulfonate [periplasm]

134. hexanesulfonate transport via ABC system, periplasmatic
   ATP [cytosol] + H2O [cytosol] + hexanesulfonate [periplasm] → ADP [cytosol] + H+ [cytosol] + hexanesulfonate [cytosol] + phosphate [cytosol]

135. Mercury (Hg+2) ABC transporter, periplasmatic
   ATP [cytosol] + H2O [cytosol] + Hg2+ [cytosol] → ADP [cytosol] + H+ [cytosol] + Hg2+ [periplasm] + phosphate [cytosol]

136. Hg2+ diffusion extracellular to periplasm
   Hg2+ [extracellular space] ⇌ Hg2+ [periplasm]

137. L-histidine diffusion extracellular to periplasm
   L-histidine [extracellular space] ⇌ L-histidine [periplasm]

138. L-histidine transport via ABC system, periplasmatic, EC 3.6.3.21
   ATP [cytosol] + H2O [cytosol] + L-histidine [periplasm] → ADP [cytosol] + H+ [cytosol] + L-histidine [cytosol] + phosphate [cytosol]

139. proton diffusion extracellular to periplasm
   H+ [extracellular space] ⇌ H+ [periplasm]

140. L-isoleucine diffusion extracellular to periplasm
   L-isoleucine [extracellular space] ⇌ L-isoleucine [periplasm]

141. L-isoleucine transport via ABC system, periplasmatic
   ATP [cytosol] + H2O [cytosol] + L-isoleucine [periplasm] → ADP [cytosol] + H+ [cytosol] + L-isoleucine [cytosol] + phosphate [cytosol]

142. Isethionic acid diffusion extracellular to periplasm
   Isethionic acid [extracellular space] ⇌ Isethionic acid [periplasm]

143. isethionate transport via ABC system, periplasmatic
   ATP [cytosol] + H2O [cytosol] + Isethionic acid [periplasm] → ADP [cytosol] + H+ [cytosol] + Isethionic acid [cytosol] + phosphate [cytosol]

144. potassium diffusion extracellular to periplasm
   potassium [extracellular space] ⇌ potassium [periplasm]

145. L-cysteate(1-) diffusion extracellular to periplasm
   L-cysteate(1-) [extracellular space] ⇌ L-cysteate(1-) [periplasm]

146. L-cysteate transport via ABC system, periplasmatic
   L-cysteate(1-) [periplasm] + ATP [cytosol] + H2O [cytosol] → L-cysteate(1-) [cytosol] + ADP [cytosol] + H+ [cytosol] + phosphate [cytosol]

147. L-leucine diffusion extracellular to periplasm
   L-leucine [extracellular space] ⇌ L-leucine [periplasm]

148. L-leucine transport via ABC system, periplasmatic
   ATP [cytosol] + H2O [cytosol] + L-leucine [periplasm] → ADP [cytosol] + H+ [cytosol] + L-leucine [cytosol] + phosphate [cytosol]

149. L-lysine diffusion extracellular to periplasm
   L-lysine [extracellular space] ⇌ L-lysine [periplasm]

150. L-lysine transport out via proton antiport reversible, periplasmatic
   H+ [periplasm] + L-lysine [cytosol] ⇌ H+ [cytosol] + L-lysine [periplasm]

151. Maltohexaose diffusion extracellular to periplasm
   Maltohexaose [extracellular space] ⇌ Maltohexaose [periplasm]

152. maltohexaose transport via ABC system, periplasmatic
   ATP [cytosol] + H2O [cytosol] + Maltohexaose [periplasm] → ADP [cytosol] + H+ [cytosol] + Maltohexaose [cytosol] + phosphate [cytosol]

153. maltotriose diffusion extracellular to periplasm
   maltotriose [extracellular space] ⇌ maltotriose [periplasm]

154. Maltotriose transport via ABC system, periplasmatic, EC 3.6.3
   ATP [cytosol] + H2O [cytosol] + maltotriose [periplasm] → ADP [cytosol] + H+ [cytosol] + maltotriose [cytosol] + phosphate [cytosol]

155. Maltose diffusion extracellular to periplasm
   Maltose [extracellular space] ⇌ Maltose [periplasm]

156. maltose transport via ABC system, periplasmatic, EC 3.6.3.19
   ATP [cytosol] + H2O [cytosol] + Maltose [periplasm] → ADP [cytosol] + H+ [cytosol] + Maltose [cytosol] + phosphate [cytosol]

157. maltose transport via PEP:Pyr PTS, periplasmatic
   Maltose [periplasm] + Phosphoenolpyruvate [cytosol] → Maltose 6-phosphate [cytosol] + Pyruvate [cytosol]

158. (S)-malate(2-) diffusion extracellular to periplasm
   L-malate [extracellular space] ⇌ L-malate [periplasm]

159. L-malate reversible transport via proton symport, periplasmatic
   H+ [periplasm] + L-malate [periplasm] ⇌ H+ [cytosol] + L-malate [cytosol]

160. D-Mannose diffusion extracellular to periplasm
   D-Mannose [extracellular space] ⇌ D-Mannose [periplasm]

161. D-mannose transport via PEP:Pyr PTS, periplasmatic
   D-Mannose [periplasm] + Phosphoenolpyruvate [cytosol] → D-Mannose 6-phosphate [cytosol] + Pyruvate [cytosol]

162. L-methionyl-L-alanine diffusion extracellular to periplasm
   L-methionyl-L-alanine [extracellular space] ⇌ L-methionyl-L-alanine [periplasm]

163. L-methionyl-L-alanine transport via ABC system, periplasmatic
   ATP [cytosol] + H2O [cytosol] + L-methionyl-L-alanine [periplasm] → ADP [cytosol] + H+ [cytosol] + L-methionyl-L-alanine [cytosol] + phosphate [cytosol]

164. L-methionine-R-sulfoxide diffusion extracellular to periplasm
   L-methionine-R-sulfoxide [extracellular space] ⇌ L-methionine-R-sulfoxide [periplasm]

165. L-methionine R-oxide transport via ABC system, periplasmatic
   ATP [cytosol] + H2O [cytosol] + L-methionine-R-sulfoxide [periplasm] → ADP [cytosol] + H+ [cytosol] + L-methionine-R-sulfoxide [cytosol] + phosphate [cytosol]

166. L-Methionine Sulfoxide diffusion extracellular to periplasm
   L-Methionine Sulfoxide [extracellular space] ⇌ L-Methionine Sulfoxide [periplasm]

167. L-methionine S-oxide transport via ABC system, periplasmatic
   ATP [cytosol] + H2O [cytosol] + L-Methionine Sulfoxide [periplasm] → ADP [cytosol] + H+ [cytosol] + L-Methionine Sulfoxide [cytosol] + phosphate [cytosol]

168. D-Methionine diffusion extracellular to periplasm
   D-Methionine [extracellular space] ⇌ D-Methionine [periplasm]

169. D-methionine transport via ABC system, periplasmatic
   ATP [cytosol] + H2O [cytosol] + D-Methionine [periplasm] → ADP [cytosol] + H+ [cytosol] + D-Methionine [cytosol] + phosphate [cytosol]

170. L-methionine diffusion extracellular to periplasm
   L-methionine [extracellular space] ⇌ L-methionine [periplasm]

171. L-methionine transport via ABC system, periplasmatic
   ATP [cytosol] + H2O [cytosol] + L-methionine [periplasm] → ADP [cytosol] + H+ [cytosol] + L-methionine [cytosol] + phosphate [cytosol]

172. magnesium diffusion extracellular to periplasm
   magnesium [extracellular space] ⇌ magnesium [periplasm]

173. magnesium transport via ABC system, periplasmatic
   ATP [cytosol] + H2O [cytosol] + magnesium [periplasm] → ADP [cytosol] + H+ [cytosol] + magnesium [cytosol] + phosphate [cytosol]

174. magnesium transport in/out via permease (no H+), periplasmatic
   magnesium [cytosol] ⇌ magnesium [periplasm]

175. Mn2+ diffusion extracellular to periplasm
   Mn2+ [extracellular space] ⇌ Mn2+ [periplasm]

176. manganese transport in via proton symport, periplasmatic
   H+ [periplasm] + Mn2+ [periplasm] → H+ [cytosol] + Mn2+ [cytosol]

177. D-Mannitol diffusion extracellular to periplasm
   D-Mannitol [extracellular space] ⇌ D-Mannitol [periplasm]

178. mannitol transport via PEP:Pyr PTS, periplasmatic
   D-Mannitol [periplasm] + Phosphoenolpyruvate [cytosol] → D-Mannitol 1-phosphate [cytosol] + Pyruvate [cytosol]

179. 3-(n-Morpholino)Propanesulfonic Acid diffusion extracellular to periplasm
   3-(n-Morpholino)Propanesulfonic Acid [extracellular space] ⇌ 3-(n-Morpholino)Propanesulfonic Acid [periplasm]

180. MOPS transport via ABC system, periplasmatic
   ATP [cytosol] + H2O [cytosol] + 3-(n-Morpholino)Propanesulfonic Acid [periplasm] → ADP [cytosol] + H+ [cytosol] + 3-(n-Morpholino)Propanesulfonic Acid [cytosol] + phosphate [cytosol]

181. Menaquinone 7 diffusion extracellular to periplasm
   Menaquinone 7 [extracellular space] ⇌ Menaquinone 7 [periplasm]

182. Menaquinone secretion (menaquinone 7), periplasmatic
   Menaquinone 7 [periplasm] → Menaquinone 7 [cytosol]

183. methanesulfonate diffusion extracellular to periplasm
   methanesulfonate [extracellular space] ⇌ methanesulfonate [periplasm]

184. methanesulfonate transport via ABC system (periplasm), periplasmatic
   ATP [cytosol] + H2O [cytosol] + methanesulfonate [periplasm] → ADP [cytosol] + H+ [cytosol] + methanesulfonate [cytosol] + phosphate [cytosol]

185. Sodium diffusion extracellular to periplasm
   Sodium [extracellular space] ⇌ Sodium [periplasm]

186. Sodium Proton Antiporter (H:Na Is 1:1), periplasmatic
   H+ [periplasm] + Sodium [cytosol] ⇌ H+ [cytosol] + Sodium [periplasm]

187. Transport of Ammonium ion, periplasmatic
   Ammonium [periplasm] ⇌ Ammonium [cytosol]

188. Ammonium diffusion extracellular to periplasm
   Ammonium [extracellular space] ⇌ Ammonium [periplasm]

189. nickel diffusion extracellular to periplasm
   nickel [extracellular space] ⇌ nickel [periplasm]

190. nickel transport via ABC system, periplasmatic
   ATP [cytosol] + H2O [cytosol] + nickel [periplasm] → ADP [cytosol] + H+ [cytosol] + nickel [cytosol] + phosphate [cytosol]

191. Nitrite diffusion extracellular to periplasm
   Nitrite [extracellular space] ⇌ Nitrite [periplasm]

192. nitrite transport in via proton symport, reversible, periplasmatic
   H+ [periplasm] + Nitrite [periplasm] ⇌ H+ [cytosol] + Nitrite [cytosol]

193. Nitrate diffusion extracellular to periplasm
   Nitrate [extracellular space] ⇌ Nitrate [periplasm]

194. nitrate transport via ABC system, periplasmatic, EC 3.6.3.26
   ATP [cytosol] + H2O [cytosol] + Nitrate [periplasm] → ADP [cytosol] + H+ [cytosol] + Nitrate [cytosol] + phosphate [cytosol]

195. nitrate transport in via proton symport, periplasmatic
   H+ [periplasm] + Nitrate [periplasm] → H+ [cytosol] + Nitrate [cytosol]

196. O2 transport in via diffusion, periplasmatic
   O2 [periplasm] → O2 [cytosol]

197. O2 diffusion extracellular to periplasm
   O2 [extracellular space] ⇌ O2 [periplasm]

198. Oxalate secretion by diffusion, periplasmatic
   oxalate(2-) [cytosol] → oxalate(2-) [periplasm]

199. oxalate(2-) diffusion extracellular to periplasm
   oxalate(2-) [extracellular space] ⇌ oxalate(2-) [periplasm]

200. Lead diffusion extracellular to periplasm
   Lead [extracellular space] ⇌ Lead [periplasm]

201. Lead (Pb+2) ABC transporter, periplasmatic
   ATP [cytosol] + H2O [cytosol] + Lead [cytosol] → ADP [cytosol] + H+ [cytosol] + Lead [periplasm] + phosphate [cytosol]

202. Protoheme diffusion extracellular to periplasm
   Protoheme [extracellular space] ⇌ Protoheme [periplasm]

203. Heme transport via ABC system, periplasmatic
   ATP [cytosol] + H2O [cytosol] + Protoheme [periplasm] → ADP [cytosol] + H+ [cytosol] + Protoheme [cytosol] + phosphate [cytosol]

204. L-phenylalanine diffusion extracellular to periplasm
   L-phenylalanine [extracellular space] ⇌ L-phenylalanine [periplasm]

205. L-phenylalanine reversible transport via proton symport, periplasmatic
   H+ [periplasm] + L-phenylalanine [periplasm] ⇌ H+ [cytosol] + L-phenylalanine [cytosol]

206. phosphate transport via ABC system, periplasmatic
   ATP [cytosol] + H2O [cytosol] + phosphate [periplasm] → ADP [cytosol] + H+ [cytosol] + 2 phosphate [cytosol]

207. Transport of Orthophosphate, periplasmatic
   H+ [periplasm] + phosphate [periplasm] ⇌ H+ [cytosol] + phosphate [cytosol]

208. hydrogenphosphate diffusion extracellular to periplasm
   phosphate [extracellular space] ⇌ phosphate [periplasm]

209. (R)-Pantothenate diffusion extracellular to periplasm
   (R)-Pantothenate [extracellular space] ⇌ (R)-Pantothenate [periplasm]

210. Pantothenate transport via ECF transporter, periplasmatic
   ATP [cytosol] + H2O [cytosol] + (R)-Pantothenate [periplasm] → ADP [cytosol] + H+ [cytosol] + phosphate [cytosol] + (R)-Pantothenate [cytosol]

211. Diphosphate exporter, periplasmatic
   Diphosphate [cytosol] → Diphosphate [periplasm]

212. Diphosphate diffusion extracellular to periplasm
   Diphosphate [extracellular space] ⇌ Diphosphate [periplasm]

213. Phenylpropanoate diffusion extracellular to periplasm
   Phenylpropanoate [extracellular space] ⇌ Phenylpropanoate [periplasm]

214. 3-phenylpropionate transport via proton symport, reversible, periplasmatic
   H+ [periplasm] + Phenylpropanoate [periplasm] ⇌ H+ [cytosol] + Phenylpropanoate [cytosol]

215. Putrescine diffusion extracellular to periplasm
   Putrescine [extracellular space] ⇌ Putrescine [periplasm]

216. Putrescine-ABC transport, periplasmatic, EC 3.6.3.31
   ATP [cytosol] + H2O [cytosol] + Putrescine [periplasm] → ADP [cytosol] + H+ [cytosol] + phosphate [cytosol] + Putrescine [cytosol]

217. pyruvate diffusion extracellular to periplasm
   Pyruvate [extracellular space] ⇌ Pyruvate [periplasm]

218. Riboflavin diffusion extracellular to periplasm
   Riboflavin [extracellular space] ⇌ Riboflavin [periplasm]

219. riboflavin transport in via proton symport reversible, periplasmatic
   H+ [periplasm] + Riboflavin [periplasm] ⇌ H+ [cytosol] + Riboflavin [cytosol]

220. D-ribose diffusion extracellular to periplasm
   D-ribose [extracellular space] ⇌ D-ribose [periplasm]

221. D-ribose transport via ABC system, periplasmatic, EC 3.6.3.17
   ATP [cytosol] + H2O [cytosol] + D-ribose [periplasm] → ADP [cytosol] + H+ [cytosol] + phosphate [cytosol] + D-ribose [cytosol]

222. D-ribose transport out via ABC system, periplasmatic
   ATP [cytosol] + H2O [cytosol] + D-ribose [cytosol] → ADP [cytosol] + H+ [cytosol] + phosphate [cytosol] + D-ribose [periplasm]

223. Salicin diffusion extracellular to periplasm
   Salicin [extracellular space] ⇌ Salicin [periplasm]

224. salicin transport via PEP:Pyr PTS, periplasmatic
   Phosphoenolpyruvate [cytosol] + Salicin [periplasm] → Pyruvate [cytosol] + Salicin 6-phosphate [cytosol]

225. D-glucitol diffusion extracellular to periplasm
   D-glucitol [extracellular space] ⇌ D-glucitol [periplasm]

226. D sorbitol transport via PEPPyr PTS, periplasmatic
   Phosphoenolpyruvate [cytosol] + D-glucitol [periplasm] → Pyruvate [cytosol] + D-Sorbitol 6-phosphate [cytosol]

227. L-serine diffusion extracellular to periplasm
   L-serine [extracellular space] ⇌ L-serine [periplasm]

228. L-serine reversible transport via proton symport, periplasmatic
   H+ [periplasm] + L-serine [periplasm] ⇌ H+ [cytosol] + L-serine [cytosol]

229. sulfate diffusion extracellular to periplasm
   sulfate [extracellular space] ⇌ sulfate [periplasm]

230. sulfate transport in via proton symport, periplasmatic
   H+ [periplasm] + sulfate [periplasm] ⇌ H+ [cytosol] + sulfate [cytosol]

231. sulfate transport via ABC system, periplasmatic, EC 3.6.3.25
   ATP [cytosol] + H2O [cytosol] + sulfate [periplasm] → ADP [cytosol] + H+ [cytosol] + phosphate [cytosol] + sulfate [cytosol]

232. Spermidine diffusion extracellular to periplasm
   Spermidine [extracellular space] ⇌ Spermidine [periplasm]

233. spermidine transport via ABC system, periplasmatic, EC 3.6.3.31
   ATP [cytosol] + H2O [cytosol] + Spermidine [periplasm] → ADP [cytosol] + H+ [cytosol] + phosphate [cytosol] + Spermidine [cytosol]

234. Succinate diffusion extracellular to periplasm
   Succinate [extracellular space] ⇌ Succinate [periplasm]

235. succinate transport via proton symport, periplasmatic
   H+ [periplasm] + Succinate [periplasm] ⇌ H+ [cytosol] + Succinate [cytosol]

236. Sucrose diffusion extracellular to periplasm
   Sucrose [extracellular space] ⇌ Sucrose [periplasm]

237. sucrose transport via PEP:Pyr PTS, periplasmatic
   Phosphoenolpyruvate [cytosol] + Sucrose [periplasm] → Pyruvate [cytosol] + Sucrose 6-phosphate [cytosol]

238. sulfoacetate diffusion extracellular to periplasm
   sulfoacetate [extracellular space] ⇌ sulfoacetate [periplasm]

239. sulfoacetate transport via ABC system, periplasmatic
   ATP [cytosol] + H2O [cytosol] + sulfoacetate [periplasm] → ADP [cytosol] + H+ [cytosol] + phosphate [cytosol] + sulfoacetate [cytosol]

240. Taurine diffusion extracellular to periplasm
   Taurine [extracellular space] ⇌ Taurine [periplasm]

241. taurine transport via ABC system, periplasmatic, EC 3.6.3.36
   ATP [cytosol] + H2O [cytosol] + Taurine [periplasm] → ADP [cytosol] + H+ [cytosol] + phosphate [cytosol] + Taurine [cytosol]

242. Trehalose diffusion extracellular to periplasm
   Trehalose [extracellular space] ⇌ Trehalose [periplasm]

243. trehalose transport via PEP:Pyr PTS, periplasmatic, EC 2.7.1.69
   Phosphoenolpyruvate [cytosol] + Trehalose [periplasm] → Pyruvate [cytosol] + alpha,alpha-Trehalose 6-phosphate [cytosol]

244. thiosulfate(2-) diffusion extracellular to periplasm
   thiosulfate(2-) [extracellular space] ⇌ thiosulfate(2-) [periplasm]

245. thiosulfate transport via ABC system, periplasmatic, EC 3.6.3.25
   ATP [cytosol] + H2O [cytosol] + thiosulfate(2-) [periplasm] → ADP [cytosol] + H+ [cytosol] + phosphate [cytosol] + thiosulfate(2-) [cytosol]

246. L-tyrosine diffusion extracellular to periplasm
   L-tyrosine [extracellular space] ⇌ L-tyrosine [periplasm]

247. L-tyrosine reversible transport via proton symport, periplasmatic
   H+ [periplasm] + L-tyrosine [periplasm] ⇌ H+ [cytosol] + L-tyrosine [cytosol]

248. uracil diffusion extracellular to periplasm
   uracil [extracellular space] ⇌ uracil [periplasm]

249. uracil transport in via proton symport reversible, periplasmatic
   H+ [periplasm] + uracil [periplasm] ⇌ H+ [cytosol] + uracil [cytosol]

250. L-valine diffusion extracellular to periplasm
   L-valine [extracellular space] ⇌ L-valine [periplasm]

251. L-valine transport via ABC system, periplasmatic
   ATP [cytosol] + H2O [cytosol] + L-valine [periplasm] → ADP [cytosol] + H+ [cytosol] + phosphate [cytosol] + L-valine [cytosol]

252. aldehydo-D-xylose diffusion extracellular to periplasm
   aldehydo-D-xylose [extracellular space] ⇌ aldehydo-D-xylose [periplasm]

253. D-xylose transport via ABC system, periplasmatic
   ATP [cytosol] + H2O [cytosol] + aldehydo-D-xylose [periplasm] → ADP [cytosol] + H+ [cytosol] + phosphate [cytosol] + aldehydo-D-xylose [cytosol]